TBhypo3815_SEED_model (celawson87/reverseEcology): Butanoate metabolism
Organism: an organism or community that the file does not name
3 reactions and 2 genes.
The model file names no subsystems; reactions are grouped by the subsystem or pathway that their identifiers have in BiGG, VMH, KEGG or MetaCyc, so a group may be only a fragment of its pathway.

reaction | equation | compartment | EC | gene rule | PMID
acetyl-CoA: 4-hydroxybutanoate CoA transferase | 4-Hydroxybutanoate + Acetyl-CoA <-> 4-Hydroxybutyryl-CoA + Acetate | cytosol_0 | 2.8.3.- | TBhypo3815_CDS_504 | -
4-hydroxybutyryl-CoA dehydratase | 4-Hydroxybutyryl-CoA <-> H2O + 3-Butenoyl-CoA | cytosol_0 | 4.2.1.120 | TBhypo3815_CDS_501 | -
Vinylacetyl-CoA delta3-delta2-isomerase | 3-Butenoyl-CoA <-> Crotonyl-CoA | cytosol_0 | 5.3.3.3 | TBhypo3815_CDS_501 | -